Arginine and proline metabolism in an organism or community that the file does not name
Subsystem of allOutput (diCenzo-GC/Rhizobium_review_article), a genome-scale metabolic model of an organism or community that the file does not name. It holds 11 reactions and 19 genes.
The model file names no subsystems; reactions are grouped by the subsystem or pathway that their identifiers have in BiGG, VMH, KEGG or MetaCyc, so a group may be only a fragment of its pathway.

1. N2-Acetyl-L-ornithine:2-oxoglutarate aminotransferase (rxn01637), EC 2.6.1.11
   2-Oxoglutarate + N-Acetylornithine <-> L-Glutamate + 2-Acetamido-5-oxopentanoate  (cytosol)
   Genes: smc02138 or smb21186 or smb20277 or smb20379 or smb20973 or smb20423
   Note: PROTEIN_ASSOCIATION:(ArgD or Smb21186 or Smb20277 or Smb20379 or Smb20973 or Smb20423);KEGG_RID:R02283;PROTEIN_CLASS:2.6.1.11;SUPPORT_LEVEL:Experimental but incomplete;REFERENCES:diCenzo and Finan 2015; This study;Mutation of argD prevents growth on minimal media only when pSymB is absent (diCenzo and Finan 2015; This study), consistent with argD having the annotated function and with at least one pSymB encoded protein having the same function

2. Glutamate 5-kinase (rxn00179), EC 2.7.2.11
   ATP + L-Glutamate + H+ <-> ADP + L-Glutamyl 5-phosphate  (cytosol)
   Genes: smc03776 or smc03252
   Note: PROTEIN_ASSOCIATION:(ProB1 or ProB2);KEGG_RID:R00239;PROTEIN_CLASS:2.7.2.11;SUPPORT_LEVEL:Experimental but incomplete;REFERENCES:This study;In this TnSeq study, less than expected number of insertions were found in proB1, consistent with this gene encoding the primary enzyme with this activity.  However, it did not appear to be essential, likely due to partial complementation by proB2.  Indeed, proB2 mutants also had ~ 50% less insertions than expected.

3. Gamma-glutamyl phosphate reductase (rxn02373), EC 1.2.1.41
   NADPH + L-Glutamyl 5-phosphate -> NADP + Phosphate + L-Glutamate5-semialdehyde  (cytosol)
   Genes: smc03777
   Note: PROTEIN_ASSOCIATION:ProA;KEGG_RID:R03313;PROTEIN_CLASS:1.2.1.41;SUPPORT_LEVEL:Experimental;REFERENCES:This study

4. L-glutamate 5-semialdehyde dehydratase (spontaneous) (rxn02374)
   L-Glutamate5-semialdehyde -> H2O + H+ + 1-Pyrroline-5-carboxylate  (cytosol)
   Genes: none (spontaneous)
   Note: PROTEIN_ASSOCIATION:Spontaneous;KEGG_RID:R03314;PROTEIN_CLASS:;SUPPORT_LEVEL:;REFERENCES:

5. Pyrroline-5-carboxylate reductase (rxn00931), EC 1.5.1.2
   NADPH + H+ + 1-Pyrroline-5-carboxylate -> NADP + L-Proline  (cytosol)
   Genes: smb20003 or smc02677
   Note: PROTEIN_ASSOCIATION:(Smb20003 or ProC);KEGG_RID:R01251;PROTEIN_CLASS:1.5.1.2;SUPPORT_LEVEL:Experimental;REFERENCES:diCenzo and Finan 2015; This study

6. L-glutamate N-acetyltransferase (rxn00192), EC 2.3.1.1
   Acetyl-CoA + L-Glutamate -> CoA + H+ + N-Acetyl-L-glutamate  (cytosol)
   Genes: unknown gene
   Note: PROTEIN_ASSOCIATION:Unknown;KEGG_RID:R00259;PROTEIN_CLASS:2.3.1.1;SUPPORT_LEVEL:;REFERENCES:;The enzyme performing this reaction in S. meliloti has not been identified.

7. Acetylglutamate kinase (NAG kinase) (rxn01917), EC 2.7.2.8
   ATP + H+ + N-Acetyl-L-glutamate <-> ADP + n-acetylglutamyl-phosphate  (cytosol)
   Genes: smc01726
   Note: PROTEIN_ASSOCIATION:ArgB;KEGG_RID:R02649;PROTEIN_CLASS:2.7.2.8;SUPPORT_LEVEL:Experimental;REFERENCES:Hernández et al 2015; This study

8. N-acetyl-gamma-glutamyl-phosphate reductase (rxn02465), EC 1.2.1.38
   NADPH + n-acetylglutamyl-phosphate -> NADP + Phosphate + 2-Acetamido-5-oxopentanoate  (cytosol)
   Genes: smc01801
   Note: PROTEIN_ASSOCIATION:ArgC;KEGG_RID:R03443;PROTEIN_CLASS:1.2.1.38;SUPPORT_LEVEL:Experimental;REFERENCES:Díaz et al 2011; This study

9. Glutamate N-acetyltransferase (rxn01636), EC 2.3.1.35
   L-Glutamate + N-Acetylornithine <-> Ornithine + N-Acetyl-L-glutamate  (cytosol)
   Genes: smc02450
   Note: PROTEIN_ASSOCIATION:ArgJ;KEGG_RID:R02282;PROTEIN_CLASS:2.3.1.35;SUPPORT_LEVEL:Experimental;REFERENCES:Hernández et al 2015

10. Acetylornithine deacetylase (rxn00469), EC 3.5.1.14, 3.5.1.16
   H2O + N-Acetylornithine <-> Acetate + Ornithine  (cytosol)
   Genes: sma1836 or smc00682 or smc02256 or smb21279
   Note: PROTEIN_ASSOCIATION:(ArgE or HipO1 or HipO2 or Smb21279);KEGG_RID:R00669;PROTEIN_CLASS:3.5.1.14;SUPPORT_LEVEL:Experimental but incomplete;REFERENCES:Hernández et al 2015;A double argE argJ mutant is not an arginine auxotroph, and each of HipO1, HipO2, and Smb21278 can catalyze this reaction in vitro (Hernández et al 2015).  However, it is not known which gene(s) complement the argJ argE mutant in vivo.

11. Ornithine carbamoyltransferase (rxn01019), EC 2.1.3.3
   Ornithine + Carbamoylphosphate -> Phosphate + 2 H+ + Citrulline  (cytosol)
   Genes: smc02137
   Note: PROTEIN_ASSOCIATION:ArgF1;KEGG_RID:R01398;PROTEIN_CLASS:2.1.3.3;SUPPORT_LEVEL:Experimental;REFERENCES:Kerppola and Kahn 1988b; This study

Genes: smc03776, smc03252, smc03777, smb20003, smc02677, smc01726, smc01801, smc02138, smb21186, smb20277, smb20379, smb20973, smb20423, sma1836, smc00682, smc02256, smb21279, smc02450, smc02137